De Novo Triacylglycerol Biosynthesis TG(i-20:0/13:0/i-12:0) (SMP0107334, PW108375)

Organism: Rattus norvegicus
Category: Metabolic

Description
A triglyceride (TG, triacylglycerol, TAG, or triacylglyceride) is an ester derived from glycerol and three fatty acids. Triglycerides are the main constituents of body fat in humans and other animals, as well as vegetable fat. They are also present in the blood to enable the bidirectional transference of adipose fat and blood glucose from the liver, and are a major component of human skin oils (Wikipedia). De novo biosynthesis of triglycerides is also known as the phosphatidic acid pathway, and it is mainly associated with the liver and adipose tissue. All membrane-localized enzymes are coloured dark green in the image. First, dihydroxyacetone phosphate (or glycerone phosphate) from glycolysis is used by the cytosolic enzyme glycerol-3-phosphate dehydrogenase [NAD(+)] to synthesize sn-glycerol 3-phosphate. Second, the mitochondrial outer membrane enzyme glycerol-3-phosphate acyltransferase esterifies an acyl-group to the sn-1 position of sn-glycerol 3-phosphate to form 1-acyl-sn-glycerol 3-phosphate (lysophosphatidic acid or LPA). The next three steps are localized to the endoplasmic reticulum membrane. The enzyme 1-acyl-sn-glycerol-3-phosphate acyltransferase converts LPA into phosphatidic acid (1,2-diacyl-sn-glycerol 3-phosphate) by esterifying an acyl-group to the sn-2 position of the glycerol backbone. Next, magnesium-dependent phosphatidate phosphatase catalyzes the conversion of phosphatidic acid into diacylglycerol. Last, the enzyme diacylglycerol O-acyltransferase synthesizes triacylglycerol from diacylglycerol and a fatty acyl-CoA.

Proteins
Glycerol-3-phosphate dehydrogenase [NAD(+)] (Gpd1l, D3ZAP9); Glycerol-3-phosphate acyltransferase 2, mitochondrial (Gpat2, D3ZI76); 1-acylglycerol-3-phosphate O-acyltransferase 1; Lipin 2; Diacylglycerol O-acyltransferase 1 (Dgat1, Q9ERM3)

Metabolites
Coenzyme A; DG(i-20:0/13:0/0:0); Dihydroxyacetone phosphate; Glycerol 3-phosphate; Hydrogen Ion; Isododecanoyl-CoA; Isoeicosanoyl-CoA; LPA(i-20:0/0:0); NAD; NADH; PA(i-20:0/13:0); Phosphate; TG(i-20:0/13:0/i-12:0); Tridecanoyl-CoA; Water

Reactions and transport
1. NADH + Dihydroxyacetone phosphate + Hydrogen Ion => NAD + Glycerol 3-phosphate; catalyst: Glycerol-3-phosphate dehydrogenase [NAD(+)], cytoplasmic (Gpd1l)
2. Isoeicosanoyl-CoA + Glycerol 3-phosphate => Coenzyme A + LPA(i-20:0/0:0); catalyst: Glycerol-3-phosphate acyltransferase 2, mitochondrial (Gpat2)
3. Transport: LPA(i-20:0/0:0) [Mitochondrial Outer Membrane] => LPA(i-20:0/0:0) [Endoplasmic Reticulum Membrane]
4. LPA(i-20:0/0:0) + Tridecanoyl-CoA => Coenzyme A + PA(i-20:0/13:0); catalyst: 1-acylglycerol-3-phosphate O-acyltransferase 1
5. Water + PA(i-20:0/13:0) => DG(i-20:0/13:0/0:0) + Phosphate; catalyst: Lipin 2
6. Isododecanoyl-CoA + DG(i-20:0/13:0/0:0) => Coenzyme A + TG(i-20:0/13:0/i-12:0); catalyst: Diacylglycerol O-acyltransferase (Dgat1)

Linked pathways
Glycolysis via Dihydroxyacetone phosphate